gapfilled_cpd00016_c0 (C-CoMP-STC/GEM-mit1002): Riboflavin metabolism
Organism: an organism or community that the file does not name
9 reactions and 6 genes.
The model file names no subsystems; reactions are grouped by the subsystem or pathway that their identifiers have in BiGG, VMH, KEGG or MetaCyc, so a group may be only a fragment of its pathway.

1. D-ribulose 5-phosphate formate-lyase (L-3,4-dihydroxybutan-2-one 4-phosphate-forming), EC 4.1.99.12
   D-Ribulose5-phosphate => Formate + H+ + 3-4-dihydroxy-2-butanone4-phosphate  (cytosol)
   Genes: 2608

2. 5-amino-6-(D-ribitylamino)uracil butanedionetransferase, EC 2.5.1.78
   4--1-D-Ribitylamino-5-aminouracil + 3-4-dihydroxy-2-butanone4-phosphate => 2 H2O + Phosphate + H+ + 6-7-Dimethyl-8--1-D-ribityllumazine  (cytosol)
   Genes: 2607

3. 6,7-Dimethyl-8-(1-D-ribityl)lumazine:6,7-dimethyl-8-(1-D-ribityl)lumazine 2,3-butanediyltransferase, EC 2.5.1.9
   H+ + 2 6-7-Dimethyl-8--1-D-ribityllumazine => Riboflavin + 4--1-D-Ribitylamino-5-aminouracil  (cytosol)
   Genes: 2609

4. ATP:riboflavin 5'-phosphotransferase, EC 2.7.1.26
   ATP + Riboflavin => ADP + FMN + H+  (cytosol)
   Genes: 2653

5. ATP:FMN adenylyltransferase, EC 2.7.7.2
   ATP + FMN => PPi + FAD  (cytosol)
   Genes: 2653

6. GTP 7,8-8,9-dihydrolase (diphosphate-forming), EC 3.5.4.25
   3 H2O + GTP => PPi + Formate + 3 H+ + 2,5-Diamino-6-(5'-phosphoribosylamino)-4-pyrimidineone  (cytosol)
   Genes: 138 or 2608

7. 2,5-Diamino-6-hydroxy-4-(5-phosphoribosylamino)-pyrimidine 2-aminohydrolase, EC 3.5.4.26
   H2O + H+ + 2,5-Diamino-6-(5'-phosphoribosylamino)-4-pyrimidineone => NH3 + 5-Amino-6--5-phosphoribosylaminouracil  (cytosol)
   Genes: 2610

8. 5-amino-6-(5-phosphoribitylamino)uracil:NADP+ 1'-oxidoreductase, EC 1.1.1.193
   NADP + 5-Amino-6--5-phosphoribitylaminouracil <=> NADPH + H+ + 5-Amino-6--5-phosphoribosylaminouracil  (cytosol)
   Genes: 2610

9. 2,5-diamino-6-ribitylamino-4(3H)-pyrimidinone 5'-phosphate deaminase, EC 3.5.4.-
   H2O + H+ + 2,5-diamino-6-ribitylamino-4(3H)-pyrimidinone 5'-phosphate => NH3 + 5-Amino-6--5-phosphoribitylaminouracil  (cytosol)
   Genes: 2610

Genes: 2608, 138, 2653, 2607, 2609, 2610